Cardiolipin Biosynthesis CL(18:2(9Z,12Z)/18:2(9Z,12Z)/18:3(6Z,9Z,12Z)/20:1(13Z)) (SMP0081914, PW082930)

Organism: Arabidopsis thaliana
Category: Metabolite Pathway / Metabolic

Summary
Cardiolipin (CL) is an important component of the inner mitochondrial membrane, and it is essential for the optimal function of numerous enzymes that are involved in mitochondrial energy metabolism (Wikipedia). Cardiolipin biosynthesis occurs mainly in the mitochondria. All membrane-localized enzymes are coloured dark green in the image. First, dihydroxyacetone phosphate (or glycerone phosphate) from glycolysis is used by the chloroplastic enzyme glycerol-3-phosphate dehydrogenase [NAD(+)] to synthesize sn-glycerol 3-phosphate. Second, the mitochondrial enzyme glycerol-3-phosphate acyltransferase esterifies an acyl-group to the sn-1 position of sn-glycerol 3-phosphate to form 1-acyl-sn-glycerol 3-phosphate (lysophosphatidic acid or LPA). Third, the enzyme 1-acyl-sn-glycerol-3-phosphate acyltransferase converts LPA into phosphatidic acid (PA or 1,2-diacyl-sn-glycerol 3-phosphate) by esterifying an acyl-group to the sn-2 position of the glycerol backbone. PA is then transferred to the inner mitochondrial membrane to continue cardiolipin synthesis. Fourth, magnesium-dependent phosphatidate cytidylyltransferase catalyzes the conversion of PA into CDP-diacylglycerol. Fifth, CDP-diacylglycerol--glycerol-3-phosphate 3-phosphatidyltransferase synthesizes phosphatidylglycerophosphate (PGP). Sixth, phosphatidylglycerophosphatase and protein-tyrosine phosphatase dephosphorylates PGP to form phosphatidylglycerol (PG). Last, cardiolipin synthase catalyzes the synthesis of cardiolipin by transferring a phosphatidyl group from a second CDP-diacylglycerol to PG. It requires a divalent metal cation cofactor.

Proteins
Cardiolipin synthase (CMP-forming), mitochondrial (CLS, Q93YW7); Phosphatidate cytidylyltransferase 1 (CDS1, O04928); 1-acyl-sn-glycerol-3-phosphate acyltransferase 3 (LPAT3, Q9SYC8); Putative dual specificity protein phosphatase DSP8 (AT2G35680, Q9ZQP1); glycerol-3-phosphate acyltransferase 1 (GPAT1, Q9SHJ5); CDP-diacylglycerol--glycerol-3-phosphate 3-phosphatidyltransferase 1, chloroplastic (PGP1, O80952); Glycerol-3-phosphate dehydrogenase [NAD(+)] 1, chloroplastic (DHAPRD, Q9SCX9)

Metabolites
CDP-DG(18:2(9Z,12Z)/18:2(9Z,12Z)); CDP-DG(18:3(6Z,9Z,12Z)/20:1(13Z)); CL(18:2(9Z,12Z)/18:2(9Z,12Z)/18:3(6Z,9Z,12Z)/20:1(13Z)); Coenzyme A; Cytidine monophosphate; Cytidine triphosphate; Dihydroxyacetone phosphate; Glycerol 3-phosphate; Hydrogen Ion; LPA(18:2(9Z,12Z)/0:0); Linoleoyl-CoA; NAD; NADH; PA(18:2(9Z,12Z)/18:2(9Z,12Z)); PG(18:2(9Z,12Z)/18:2(9Z,12Z)); PGP(18:2(9Z,12Z)/18:2(9Z,12Z)); Phosphate; Pyrophosphate; Water

Reactions
1. NADH + Dihydroxyacetone phosphate + Hydrogen Ion => NAD + Glycerol 3-phosphate; catalyst: Glycerol-3-phosphate dehydrogenase [NAD(+)], chloroplastic (DHAPRD)
2. Linoleoyl-CoA + Glycerol 3-phosphate => Coenzyme A + LPA(18:2(9Z,12Z)/0:0); catalyst: glycerol-3-phosphate acyltransferase 1 (GPAT1)
3. Linoleoyl-CoA + LPA(18:2(9Z,12Z)/0:0) => Coenzyme A + PA(18:2(9Z,12Z)/18:2(9Z,12Z)); catalyst: 1-acyl-sn-glycerol-3-phosphate acyltransferase 3 (LPAT3)
4. Transport: PA(18:2(9Z,12Z)/18:2(9Z,12Z)) [Mitochondrial Outer Membrane] => PA(18:2(9Z,12Z)/18:2(9Z,12Z)) [Mitochondrial Inner Membrane]
5. Cytidine triphosphate + PA(18:2(9Z,12Z)/18:2(9Z,12Z)) => CDP-DG(18:2(9Z,12Z)/18:2(9Z,12Z)) + Pyrophosphate; catalyst: Phosphatidate cytidylyltransferase 1 (CDS1); EC 2.7.7.41
6. CDP-DG(18:2(9Z,12Z)/18:2(9Z,12Z)) + Glycerol 3-phosphate => Cytidine monophosphate + PGP(18:2(9Z,12Z)/18:2(9Z,12Z)); catalyst: CDP-diacylglycerol--glycerol-3-phosphate 3-phosphatidyltransferase 1, chloroplastic (PGP1); EC 2.7.8.5
7. Water + PGP(18:2(9Z,12Z)/18:2(9Z,12Z)) => Phosphate + PG(18:2(9Z,12Z)/18:2(9Z,12Z)); catalyst: Putative dual specificity protein phosphatase DSP8 (AT2G35680)
8. CDP-DG(18:3(6Z,9Z,12Z)/20:1(13Z)) + PG(18:2(9Z,12Z)/18:2(9Z,12Z)) => Cytidine monophosphate + CL(18:2(9Z,12Z)/18:2(9Z,12Z)/18:3(6Z,9Z,12Z)/20:1(13Z)); catalyst: Cardiolipin synthase (CMP-forming), mitochondrial (CLS)

Linked pathways
Glycolysis via Dihydroxyacetone phosphate

References
PMID 22409430, PMID 22303259, PMID 9628582, PMID 27862469, PMID 14593172, PMID 12897259, PMID 11130712, PMID 14993207, PMID 9085581, PMID 12068104, PMID 10617197